224308.43 (emmamglass/ProbioticsAndWomensHealth): Cyanoamino acid metabolism
Organism: Bacillus subtilis subsp. subtilis str. 168
3 reactions and 5 genes.
The model file names no subsystems; reactions are grouped by the subsystem or pathway that their identifiers have in BiGG, VMH, KEGG or MetaCyc, so a group may be only a fragment of its pathway.
The model names genes by KEGG entries, such as bsu:BSU36100. These are probably homologs, not this organism's own genes.

- L-3-Cyanoalanine + L-Glutamate <-> gamma-Glutamyl-beta-cyanoalanine + H2O in the cytosol. (5-Glutamyl)-peptide:amino-acid 5-glutamyltransferase (EC 2.3.2.2), encoded by bsu:BSU36100 or bsu:BSU18410.
- H2O + (R)-Prunasin <-> Mandelonitrile + ALPHA-D-GLUCOSE in the cytosol. (R)-Prunasin beta-D-glucohydrolase (EC 3.2.1.118), encoded by noa:BKM31_32915 or mfol:DXT68_14260 or now:GBF35_11770.
- (R)-Prunasin + ALPHA-D-GLUCOSE <-> (R)-Amygdalin + H2O in the cytosol. amygdalin beta-glucosidase (EC 3.2.1.117), encoded by noa:BKM31_32915 or mfol:DXT68_14260 or now:GBF35_11770.

Genes: bsu:BSU36100, bsu:BSU18410, noa:BKM31_32915, mfol:DXT68_14260, now:GBF35_11770